One subsystem of BiGGr 562_58133, a genome-scale metabolic model of Escherichia coli (genome 562.58133): 9 reactions and 12 genes.
The model file names no subsystems; reactions are grouped by the subsystem or pathway that their identifiers have in BiGG, VMH, KEGG or MetaCyc, so a group may be only a fragment of its pathway.

reaction | equation | compartment | EC | gene rule | PMID
methylglyoxal synthase | glycerone phosphate(2-) -> methylglyoxal + phosphate | cytosol | 4.2.3.3 | ODIAKINP_03177 | -
lactoylglutathione lyase | glutathionate(1-) + methylglyoxal -> (R)-S-lactoylglutathionate(1-) | cytosol | 4.4.1.5 | ODIAKINP_02427 | -
hydroxyacylglutathione hydrolase | H2O + (R)-S-lactoylglutathionate(1-) -> glutathionate(1-) + hydron + (R)-lactate | cytosol | 3.1.2.6 | ODIAKINP_03937 | -
aldose reductase (methylglyoxal) | hydron + methylglyoxal + NADPH(4-) -> hydroxyacetone + NADP(3-) | cytosol | 1.1.1, 1.1.1.- | ODIAKINP_00838 or ODIAKINP_03942 or ODIAKINP_02295 or ODIAKINP_00847 or (ODIAKINP_03861 and ODIAKINP_03864) | -
L-Lactaldehyde:NADP+ 1-oxidoreductase | hydron + methylglyoxal + NADPH(4-) -> (S)-lactaldehyde + NADP(3-) | cytosol | 1.1.1.283, 1.2.1.49 | - | -
D-Lactaldehyde:NAD+ 1-oxidoreductase | hydron + methylglyoxal + NADH(2-) -> (R)-lactaldehyde + NAD(1-) | cytosol | 1.1.1.78, 1.1.1.79 | ODIAKINP_04710 | -
aldose reductase (methylglyoxal) (nadh) | hydron + methylglyoxal + NADH(2-) -> hydroxyacetone + NAD(1-) | cytosol | - | ODIAKINP_02306 | -
glyoxalase III | H2O + methylglyoxal -> hydron + (R)-lactate | cytosol | 4.2.1.130 | ODIAKINP_02113 | -
Aminoacetone:oxygen oxidoreductase(deaminating)(flavin-containing) | ammonioacetone + H2O + dioxygen -> hydrogen peroxide + methylglyoxal + ammonium | cytosol | 1.4.3.21, 1.4.3.4, 1.4.3.6 | - | -

Subsystem: Methylglyoxal Metabolism